A KEGG organism pathway
Organism: Paracoccus aminophilus (Prokaryotes > Bacteria > Alphaproteobacteria > Paracoccus) (part 2 of 9)
The steps and any description are KEGG's general ones. This genome's genes are matched to them by orthology.

## Reaction sequence 7
(6) N-Succinyl-2-L-amino-6-oxoheptanedioate <=> N-Succinyl-LL-2,6-diaminoheptanedioate. N-Succinyl-LL-2,6-diaminoheptanedioate + 2-Oxoglutarate <=> N-Succinyl-2-L-amino-6-oxoheptanedioate + L-Glutamate (R04475, EC 2.6.1.17). Catalysed by acetylornithine/N-succinyldiaminopimelate aminotransferase: JCM7686_3060.
(7) N-Succinyl-LL-2,6-diaminoheptanedioate <=> LL-2,6-Diaminoheptanedioate. N-Succinyl-LL-2,6-diaminoheptanedioate + H2O <=> Succinate + LL-2,6-Diaminoheptanedioate (R02734, EC 3.5.1.18). Catalysed by succinyl-diaminopimelate desuccinylase: JCM7686_0655, JCM7686_1057, JCM7686_pAMI4p075.
(8) LL-2,6-Diaminoheptanedioate <=> meso-2,6-Diaminoheptanedioate (R02735, EC 5.1.1.7). Catalysed by diaminopimelate epimerase: JCM7686_0224.
(9) meso-2,6-Diaminoheptanedioate <=> L-Lysine. meso-2,6-Diaminoheptanedioate <=> L-Lysine + CO2 (R00451, EC 4.1.1.20). Catalysed by diaminopimelate decarboxylase: JCM7686_0520, JCM7686_pAMI5p005.

## Reaction sequence 8
(1) Cob(II)yrinate a,c diamide <=> Adenosyl cobyrinate a,c diamide. 2 ATP + 2 Cob(II)yrinate a,c diamide + [Reduced NADPH---hemoprotein reductase] <=> 2 Triphosphate + 2 Adenosyl cobyrinate a,c diamide + [Oxidized NADPH---hemoprotein reductase] (R12184, EC 2.5.1.17). Catalysed by cob(I)alamin adenosyltransferase: JCM7686_0364; cob(I)alamin adenosyltransferase: JCM7686_1188.
(2) Adenosyl cobyrinate a,c diamide <=> Adenosyl cobyrinate hexaamide. Adenosyl cobyrinate a,c diamide + 4 L-Glutamine + 4 ATP + 4 H2O <=> Adenosyl cobyrinate hexaamide + 4 L-Glutamate + 4 Orthophosphate + 4 ADP (R05225, EC 6.3.5.10). Catalysed by adenosylcobyric acid synthase: JCM7686_1189.
(3) Adenosyl cobyrinate hexaamide <=> Adenosyl cobinamide. ATP + Adenosyl cobyrinate hexaamide + (R)-1-Aminopropan-2-ol <=> ADP + Orthophosphate + Adenosyl cobinamide (R07302, EC 6.3.1.10). Catalysed by cobalamin biosynthesis protein CobC: JCM7686_2461; adenosylcobinamide-phosphate synthase: JCM7686_2366.
(4) Adenosyl cobinamide <=> Adenosyl cobinamide phosphate. Adenosyl cobinamide + ATP <=> Adenosyl cobinamide phosphate + ADP (R05221, EC 2.7.1.156). Catalysed by adenosylcobinamide kinase / adenosylcobinamide-phosphate guanylyltransferase: JCM7686_1553. Alternatively: Adenosyl cobinamide + GTP <=> Adenosyl cobinamide phosphate + GDP (R06558, EC 2.7.1.156). Catalysed by adenosylcobinamide kinase / adenosylcobinamide-phosphate guanylyltransferase: JCM7686_1553.
- Alternative to steps 3-4: Adenosyl cobyrinate hexaamide <=> Adenosyl cobinamide phosphate. Adenosyl cobyrinate hexaamide + D-1-Aminopropan-2-ol O-phosphate + ATP <=> Adenosyl cobinamide phosphate + ADP + Orthophosphate (R06529, EC 6.3.1.10). Catalysed by cobalamin biosynthesis protein CobC: JCM7686_2461; adenosylcobinamide-phosphate synthase: JCM7686_2366.
(5) Adenosyl cobinamide phosphate <=> Adenosine-GDP-cobinamide. Adenosyl cobinamide phosphate + GTP <=> Adenosine-GDP-cobinamide + Diphosphate (R05222, EC 2.7.7.62). Catalysed by adenosylcobinamide kinase / adenosylcobinamide-phosphate guanylyltransferase: JCM7686_1553.
(6) New starting compound: Dimethylbenzimidazole <=> N1-(5-Phospho-alpha-D-ribosyl)-5,6-dimethylbenzimidazole. Nicotinate D-ribonucleotide + Dimethylbenzimidazole <=> Nicotinate + N1-(5-Phospho-alpha-D-ribosyl)-5,6-dimethylbenzimidazole + H+ (R04148, EC 2.4.2.21). Catalysed by nicotinate-nucleotide--dimethylbenzimidazole phosphoribosyltransferase: JCM7686_1552.
(7) N1-(5-Phospho-alpha-D-ribosyl)-5,6-dimethylbenzimidazole <=> alpha-Ribazole. N1-(5-Phospho-alpha-D-ribosyl)-5,6-dimethylbenzimidazole + H2O <=> alpha-Ribazole + Orthophosphate (R04594, EC 3.1.3.73). Catalysed by alpha-ribazole phosphatase: JCM7686_2365.
(8) Adenosine-GDP-cobinamide + alpha-Ribazole <=> Cobamide coenzyme. Cobamide coenzyme + GMP <=> Adenosine-GDP-cobinamide + alpha-Ribazole (R05223, EC 2.7.8.26). Catalysed by adenosylcobinamide-GDP ribazoletransferase: JCM7686_1551.

## Reaction sequence 9
(1) Malonyl-[acyl-carrier protein] <=> Malonyl-[acp] methyl ester. S-Adenosyl-L-methionine + Malonyl-[acyl-carrier protein] <=> S-Adenosyl-L-homocysteine + Malonyl-[acp] methyl ester (R09543, EC 2.1.1.197). Catalysed by malonyl-CoA O-methyltransferase: JCM7686_0968.
(2) Malonyl-[acp] methyl ester <=> 3-Ketoglutaryl-[acp] methyl ester. Malonyl-[acp] methyl ester + Malonyl-[acyl-carrier protein] <=> 3-Ketoglutaryl-[acp] methyl ester + CO2 + Acyl-carrier protein (R10115, EC 2.3.1.179, 2.3.1.41). Catalysed by 3-oxoacyl-[acyl-carrier-protein] synthase I: JCM7686_2877; 3-oxoacyl-[acyl-carrier-protein] synthase II: JCM7686_0589, JCM7686_2115, JCM7686_pAMI4p327.
(3) 3-Ketoglutaryl-[acp] methyl ester <=> 3-Hydroxyglutaryl-[acp] methyl ester. 3-Ketoglutaryl-[acp] methyl ester + NADPH + H+ <=> 3-Hydroxyglutaryl-[acp] methyl ester + NADP+ (R10116, EC 1.1.1.100). Catalysed by 3-oxoacyl-[acyl-carrier protein] reductase: JCM7686_0210, JCM7686_1316, JCM7686_3329, JCM7686_3380, JCM7686_pAMI1p024, JCM7686_pAMI4p144, JCM7686_pAMI4p317.
(4) 3-Hydroxyglutaryl-[acp] methyl ester <=> Enoylglutaryl-[acp] methyl ester. 3-Hydroxyglutaryl-[acp] methyl ester <=> Enoylglutaryl-[acp] methyl ester + H2O (R10117, EC 4.2.1.59). Catalysed by 3-hydroxyacyl-[acyl-carrier-protein] dehydratase: JCM7686_1069.
(5) Enoylglutaryl-[acp] methyl ester <=> Glutaryl-[acp] methyl ester. Enoylglutaryl-[acp] methyl ester + NADPH + H+ <=> Glutaryl-[acp] methyl ester + NADP+ (R10118, EC 1.3.1.10). Catalysed by enoyl-[acyl-carrier protein] reductase I: JCM7686_0767, JCM7686_2878, JCM7686_pAMI8p186.
(6) Glutaryl-[acp] methyl ester <=> 3-Ketopimeloyl-[acp] methyl ester. Glutaryl-[acp] methyl ester + Malonyl-[acyl-carrier protein] <=> 3-Ketopimeloyl-[acp] methyl ester + CO2 + Acyl-carrier protein (R10119, EC 2.3.1.179, 2.3.1.41). Catalysed by 3-oxoacyl-[acyl-carrier-protein] synthase I: JCM7686_2877; 3-oxoacyl-[acyl-carrier-protein] synthase II: JCM7686_0589, JCM7686_2115, JCM7686_pAMI4p327.
(7) 3-Ketopimeloyl-[acp] methyl ester <=> 3-Hydroxypimeloyl-[acp] methyl ester. 3-Ketopimeloyl-[acp] methyl ester + NADPH + H+ <=> 3-Hydroxypimeloyl-[acp] methyl ester + NADP+ (R10120, EC 1.1.1.100). Catalysed by 3-oxoacyl-[acyl-carrier protein] reductase: JCM7686_0210, JCM7686_1316, JCM7686_3329, JCM7686_3380, JCM7686_pAMI1p024, JCM7686_pAMI4p144, JCM7686_pAMI4p317.
(8) 3-Hydroxypimeloyl-[acp] methyl ester <=> Enoylpimeloyl-[acp] methyl ester. 3-Hydroxypimeloyl-[acp] methyl ester <=> Enoylpimeloyl-[acp] methyl ester + H2O (R10121, EC 4.2.1.59). Catalysed by 3-hydroxyacyl-[acyl-carrier-protein] dehydratase: JCM7686_1069.
(9) Enoylpimeloyl-[acp] methyl ester <=> Pimeloyl-[acyl-carrier protein] methyl ester. Enoylpimeloyl-[acp] methyl ester + NADPH + H+ <=> Pimeloyl-[acyl-carrier protein] methyl ester + NADP+ (R10122, EC 1.3.1.10). Catalysed by enoyl-[acyl-carrier protein] reductase I: JCM7686_0767, JCM7686_2878, JCM7686_pAMI8p186.
(10) Pimeloyl-[acyl-carrier protein] methyl ester <=> Pimeloyl-[acyl-carrier protein]. Pimeloyl-[acyl-carrier protein] methyl ester + H2O <=> Pimeloyl-[acyl-carrier protein] + Methanol (R09725, EC 3.1.1.85). Catalysed by pimeloyl-[acyl-carrier protein] methyl ester esterase: JCM7686_0969.

## Reaction sequence 10
(1) L-Leucine <=> 4-Methyl-2-oxopentanoate. L-Leucine + 2-Oxoglutarate <=> 4-Methyl-2-oxopentanoate + L-Glutamate (R01090, EC 2.6.1.42). Catalysed by branched-chain amino acid aminotransferase: JCM7686_3005.
(2) 4-Methyl-2-oxopentanoate + Enzyme N6-(lipoyl)lysine => [Dihydrolipoyllysine-residue (2-methylpropanoyl)transferase] S-(3-methylbutanoyl)dihydrolipoyllysine. 4-Methyl-2-oxopentanoate + Thiamin diphosphate <=> 3-Methyl-1-hydroxybutyl-ThPP + CO2 (R07601, EC 1.2.4.4). Catalysed by 2-oxoisovalerate dehydrogenase E1 component subunit alpha: JCM7686_3334; 2-oxoisovalerate dehydrogenase E1 component subunit beta: JCM7686_3333. Then: 3-Methyl-1-hydroxybutyl-ThPP + Enzyme N6-(lipoyl)lysine <=> [Dihydrolipoyllysine-residue (2-methylpropanoyl)transferase] S-(3-methylbutanoyl)dihydrolipoyllysine + Thiamin diphosphate (R07602, EC 1.2.4.4). Catalysed by 2-oxoisovalerate dehydrogenase E1 component subunit alpha: JCM7686_3334; 2-oxoisovalerate dehydrogenase E1 component subunit beta: JCM7686_3333.
(3) [Dihydrolipoyllysine-residue (2-methylpropanoyl)transferase] S-(3-methylbutanoyl)dihydrolipoyllysine <=> 3-Methylbutanoyl-CoA + Enzyme N6-(dihydrolipoyl)lysine. 3-Methylbutanoyl-CoA + Enzyme N6-(dihydrolipoyl)lysine <=> CoA + [Dihydrolipoyllysine-residue (2-methylpropanoyl)transferase] S-(3-methylbutanoyl)dihydrolipoyllysine (R04097, EC 2.3.1.168). Catalysed by 2-oxoisovalerate dehydrogenase E2 component (dihydrolipoyl transacylase): JCM7686_3332.
(4) Enzyme N6-(dihydrolipoyl)lysine <=> Enzyme N6-(lipoyl)lysine. Reaction R07618 (JCM7686_2526, JCM7686_2588, JCM7686_3331), as in step 6 of reaction sequence 3.
(5) From the product of step 3: 3-Methylbutanoyl-CoA <=> 3-Methylcrotonyl-CoA. 3-Methylbutanoyl-CoA + FAD <=> 3-Methylcrotonyl-CoA + FADH2 (R04095, EC 1.3.8.4, 1.3.8.7). Catalysed by acyl-CoA dehydrogenase: JCM7686_2719, JCM7686_2730; isovaleryl-CoA dehydrogenase: JCM7686_2364.
(6) 3-Methylcrotonyl-CoA <=> 3-Methylglutaconyl-CoA. ATP + 3-Methylcrotonyl-CoA + HCO3- <=> ADP + Orthophosphate + 3-Methylglutaconyl-CoA (R04138, EC 6.4.1.4). Catalysed by 3-methylcrotonyl-CoA carboxylase alpha subunit: JCM7686_2361; 3-methylcrotonyl-CoA carboxylase beta subunit: JCM7686_2362.
(7) 3-Methylglutaconyl-CoA <=> (S)-3-Hydroxy-3-methylglutaryl-CoA. (S)-3-Hydroxy-3-methylglutaryl-CoA <=> 3-Methylglutaconyl-CoA + H2O (R02085, EC 4.2.1.18). Catalysed by methylglutaconyl-CoA hydratase: JCM7686_2359.
(8) (S)-3-Hydroxy-3-methylglutaryl-CoA <=> Acetoacetate. (S)-3-Hydroxy-3-methylglutaryl-CoA <=> Acetyl-CoA + Acetoacetate (R01360, EC 4.1.3.4). Catalysed by hydroxymethylglutaryl-CoA lyase: JCM7686_2360.

## Reaction sequence 11
(1) ADP <=> dADP. dADP + Thioredoxin disulfide + H2O <=> Thioredoxin + ADP (R02017, EC 1.17.4.1). Catalysed by ribonucleoside-diphosphate reductase alpha chain: JCM7686_0201, JCM7686_1368, JCM7686_2417; ribonucleoside-diphosphate reductase beta chain: JCM7686_0202.
(2) dADP <=> dATP. ATP + dADP <=> ADP + dATP (R01137, EC 2.7.4.6). Catalysed by nucleoside-diphosphate kinase: JCM7686_2136.
(3) New starting compound: GDP <=> dGDP. dGDP + Thioredoxin disulfide + H2O <=> GDP + Thioredoxin (R02019, EC 1.17.4.1). Catalysed by ribonucleoside-diphosphate reductase alpha chain: JCM7686_0201, JCM7686_1368, JCM7686_2417; ribonucleoside-diphosphate reductase beta chain: JCM7686_0202.
(4) dGDP <=> dGTP. ATP + dGDP <=> ADP + dGTP (R01857, EC 2.7.4.6). Catalysed by nucleoside-diphosphate kinase: JCM7686_2136.
(5) New starting compound: CDP <=> dCDP. dCDP + Thioredoxin disulfide + H2O <=> Thioredoxin + CDP (R02024, EC 1.17.4.1). Catalysed by ribonucleoside-diphosphate reductase alpha chain: JCM7686_0201, JCM7686_1368, JCM7686_2417; ribonucleoside-diphosphate reductase beta chain: JCM7686_0202.
(6) dCDP <=> dCTP. ATP + dCDP <=> ADP + dCTP (R02326, EC 2.7.4.6). Catalysed by nucleoside-diphosphate kinase: JCM7686_2136.
(7) New starting compound: UDP <=> dUDP. dUDP + Thioredoxin disulfide + H2O <=> Thioredoxin + UDP (R02018, EC 1.17.4.1). Catalysed by ribonucleoside-diphosphate reductase alpha chain: JCM7686_0201, JCM7686_1368, JCM7686_2417; ribonucleoside-diphosphate reductase beta chain: JCM7686_0202.
(8) dUDP <=> dUTP. ATP + dUDP <=> ADP + dUTP (R02331, EC 2.7.4.6). Catalysed by nucleoside-diphosphate kinase: JCM7686_2136.

## Reaction sequence 12
(1) Acetyl-CoA + Oxaloacetate <=> Citrate. Reaction R00351 (JCM7686_2341, JCM7686_pAMI6p128), as in step 1 of reaction sequence 3.
(2) Citrate <=> cis-Aconitate. Reaction R01325 (JCM7686_0938), as in step 2 of reaction sequence 3.
(3) cis-Aconitate <=> Isocitrate. Reaction R01900 (JCM7686_0938), as in step 2 of reaction sequence 3.
(4) Isocitrate <=> Glyoxylate. Isocitrate <=> Succinate + Glyoxylate (R00479, EC 4.1.3.1). Catalysed by isocitrate/methylisocitrate lyase: JCM7686_pAMI6p121.
(5) Acetyl-CoA + Glyoxylate <=> (S)-Malate. (S)-Malate + CoA <=> Acetyl-CoA + H2O + Glyoxylate (R00472, EC 2.3.3.9). Catalysed by malate synthase: JCM7686_1627, JCM7686_pAMI6p120. Alternatively: Reaction R00473 (JCM7686_2763, JCM7686_3168), as in step 10 of reaction sequence 2. Then: Reaction R10612 (JCM7686_2574), as in step 11 of reaction sequence 2.
(6) (S)-Malate <=> Oxaloacetate. Reaction R00342 (JCM7686_2576), as in step 10 of reaction sequence 3.

## Reaction sequence 13
(1) Oxaloacetate <=> Phosphoenolpyruvate. ATP + Oxaloacetate <=> ADP + Phosphoenolpyruvate + CO2 (R00341, EC 4.1.1.49). Catalysed by phosphoenolpyruvate carboxykinase (ATP): JCM7686_0645.
(2) Phosphoenolpyruvate <=> 2-Phospho-D-glycerate. 2-Phospho-D-glycerate <=> Phosphoenolpyruvate + H2O (R00658, EC 4.2.1.11). Catalysed by enolase 1/2/3: JCM7686_1636.
(3) 2-Phospho-D-glycerate <=> 3-Phospho-D-glycerate (R01518, EC 5.4.2.12). Catalysed by 2,3-bisphosphoglycerate-independent phosphoglycerate mutase: JCM7686_0391.
(4) 3-Phospho-D-glycerate <=> 3-Phospho-D-glyceroyl phosphate. ATP + 3-Phospho-D-glycerate <=> ADP + 3-Phospho-D-glyceroyl phosphate (R01512, EC 2.7.2.3). Catalysed by phosphoglycerate kinase: JCM7686_0857.
(5) 3-Phospho-D-glyceroyl phosphate <=> D-Glyceraldehyde 3-phosphate. D-Glyceraldehyde 3-phosphate + Orthophosphate + NAD+ <=> 3-Phospho-D-glyceroyl phosphate + NADH + H+ (R01061, EC 1.2.1.12). Catalysed by glyceraldehyde 3-phosphate dehydrogenase (phosphorylating): JCM7686_0710.
(6) D-Glyceraldehyde 3-phosphate <=> Glycerone phosphate (R01015, EC 5.3.1.1). Catalysed by triosephosphate isomerase (TIM): JCM7686_0932.
(7) Glycerone phosphate + D-Glyceraldehyde 3-phosphate <=> D-Fructose 1,6-bisphosphate. D-Fructose 1,6-bisphosphate <=> Glycerone phosphate + D-Glyceraldehyde 3-phosphate (R01068, EC 4.1.2.13). Catalysed by fructose-bisphosphate aldolase, class I: JCM7686_0855.
(8) D-Fructose 1,6-bisphosphate <=> D-Fructose 6-phosphate. D-Fructose 1,6-bisphosphate + H2O <=> D-Fructose 6-phosphate + Orthophosphate (R00762, EC 3.1.3.11). Catalysed by fructose-1,6-bisphosphatase II / sedoheptulose-1,7-bisphosphatase: JCM7686_1079.

## Reaction sequence 14
(1) Phosphoenolpyruvate + D-Erythrose 4-phosphate <=> 2-Dehydro-3-deoxy-D-arabino-heptonate 7-phosphate. Phosphoenolpyruvate + D-Erythrose 4-phosphate + H2O <=> 2-Dehydro-3-deoxy-D-arabino-heptonate 7-phosphate + Orthophosphate (R01826, EC 2.5.1.54). Catalysed by 3-deoxy-7-phosphoheptulonate synthase: JCM7686_2068.
(2) 2-Dehydro-3-deoxy-D-arabino-heptonate 7-phosphate <=> 3-Dehydroquinate. 2-Dehydro-3-deoxy-D-arabino-heptonate 7-phosphate <=> 3-Dehydroquinate + Orthophosphate (R03083, EC 4.2.3.4). Catalysed by 3-dehydroquinate synthase: JCM7686_1565.
(3) 3-Dehydroquinate <=> 3-Dehydroshikimate. 3-Dehydroquinate <=> 3-Dehydroshikimate + H2O (R03084, EC 4.2.1.10). Catalysed by 3-dehydroquinate dehydratase II: JCM7686_0129.
(4) 3-Dehydroshikimate <=> Shikimate. Shikimate + NADP+ <=> 3-Dehydroshikimate + NADPH + H+ (R02413, EC 1.1.1.25). Catalysed by shikimate dehydrogenase: JCM7686_3459.
(5) Shikimate <=> Shikimate 3-phosphate. ATP + Shikimate <=> ADP + Shikimate 3-phosphate (R02412, EC 2.7.1.71). Catalysed by shikimate kinase: JCM7686_1566.
(6) Shikimate 3-phosphate <=> 5-O-(1-Carboxyvinyl)-3-phosphoshikimate. Phosphoenolpyruvate + Shikimate 3-phosphate <=> Orthophosphate + 5-O-(1-Carboxyvinyl)-3-phosphoshikimate (R03460, EC 2.5.1.19). Catalysed by 3-phosphoshikimate 1-carboxyvinyltransferase: JCM7686_2488.
(7) 5-O-(1-Carboxyvinyl)-3-phosphoshikimate <=> Chorismate. 5-O-(1-Carboxyvinyl)-3-phosphoshikimate <=> Chorismate + Orthophosphate (R01714, EC 4.2.3.5). Catalysed by chorismate synthase: JCM7686_0904.

## Reaction sequence 15
(1) D-Fructose 6-phosphate <=> D-Glucosamine 6-phosphate. L-Glutamine + D-Fructose 6-phosphate <=> L-Glutamate + D-Glucosamine 6-phosphate (R00768, EC 2.6.1.16). Catalysed by glutamine---fructose-6-phosphate transaminase (isomerizing): JCM7686_2519, JCM7686_2851.
(2) D-Glucosamine 6-phosphate <=> alpha-D-Glucosamine 1-phosphate. alpha-D-Glucosamine 1-phosphate <=> D-Glucosamine 6-phosphate (R02060, EC 5.4.2.10). Catalysed by phosphoglucosamine mutase: JCM7686_2598.
(3) alpha-D-Glucosamine 1-phosphate <=> N-Acetyl-alpha-D-glucosamine 1-phosphate. Acetyl-CoA + alpha-D-Glucosamine 1-phosphate <=> CoA + N-Acetyl-alpha-D-glucosamine 1-phosphate (R05332, EC 2.3.1.157). Catalysed by bifunctional UDP-N-acetylglucosamine pyrophosphorylase / glucosamine-1-phosphate N-acetyltransferase: JCM7686_2520.
(4) N-Acetyl-alpha-D-glucosamine 1-phosphate <=> UDP-N-acetyl-alpha-D-glucosamine. UTP + N-Acetyl-alpha-D-glucosamine 1-phosphate <=> Diphosphate + UDP-N-acetyl-alpha-D-glucosamine (R00416, EC 2.7.7.23). Catalysed by bifunctional UDP-N-acetylglucosamine pyrophosphorylase / glucosamine-1-phosphate N-acetyltransferase: JCM7686_2520.
(5) UDP-N-acetyl-alpha-D-glucosamine <=> UDP-N-acetyl-3-(1-carboxyvinyl)-D-glucosamine. Phosphoenolpyruvate + UDP-N-acetyl-alpha-D-glucosamine <=> UDP-N-acetyl-3-(1-carboxyvinyl)-D-glucosamine + Orthophosphate (R00660, EC 2.5.1.7). Catalysed by UDP-N-acetylglucosamine 1-carboxyvinyltransferase: JCM7686_0829.
(6) UDP-N-acetyl-3-(1-carboxyvinyl)-D-glucosamine <=> UDP-N-acetylmuramate. UDP-N-acetylmuramate + NAD+ <=> UDP-N-acetyl-3-(1-carboxyvinyl)-D-glucosamine + NADH + H+ (R03191, EC 1.3.1.98). Catalysed by UDP-N-acetylmuramate dehydrogenase: JCM7686_0686. Alternatively: UDP-N-acetylmuramate + NADP+ <=> UDP-N-acetyl-3-(1-carboxyvinyl)-D-glucosamine + NADPH + H+ (R03192, EC 1.3.1.98). Catalysed by UDP-N-acetylmuramate dehydrogenase: JCM7686_0686.

## Reaction sequence 16
(1) Chorismate <=> Anthranilate. Chorismate + Ammonia <=> Anthranilate + Pyruvate + H2O (R00985, EC 4.1.3.27). Catalysed by anthranilate synthase component I: JCM7686_0763; anthranilate synthase component II: JCM7686_0759. Alternatively: Chorismate + L-Glutamine <=> Anthranilate + Pyruvate + L-Glutamate (R00986, EC 4.1.3.27). Catalysed by anthranilate synthase component I: JCM7686_0763; anthranilate synthase component II: JCM7686_0759.
(2) Anthranilate <=> N-(5-Phospho-D-ribosyl)anthranilate. N-(5-Phospho-D-ribosyl)anthranilate + Diphosphate <=> Anthranilate + 5-Phospho-alpha-D-ribose 1-diphosphate (R01073, EC 2.4.2.18). Catalysed by anthranilate phosphoribosyltransferase: JCM7686_0758.
(3) N-(5-Phospho-D-ribosyl)anthranilate <=> 1-(2-Carboxyphenylamino)-1-deoxy-D-ribulose 5-phosphate (R03509, EC 5.3.1.24). Catalysed by phosphoribosylanthranilate isomerase: JCM7686_1290.
(4) 1-(2-Carboxyphenylamino)-1-deoxy-D-ribulose 5-phosphate <=> Indoleglycerol phosphate. 1-(2-Carboxyphenylamino)-1-deoxy-D-ribulose 5-phosphate <=> Indoleglycerol phosphate + CO2 + H2O (R03508, EC 4.1.1.48). Catalysed by indole-3-glycerol phosphate synthase: JCM7686_0756.
(5) Indoleglycerol phosphate <=> L-Tryptophan. L-Serine + Indoleglycerol phosphate <=> L-Tryptophan + D-Glyceraldehyde 3-phosphate + H2O (R02722, EC 4.2.1.20). Catalysed by tryptophan synthase alpha chain: JCM7686_1978; tryptophan synthase beta chain: JCM7686_1292.

## Reaction sequence 17
(1) L-Glutamate <=> N-Acetyl-L-glutamate. Acetyl-CoA + L-Glutamate <=> CoA + N-Acetyl-L-glutamate (R00259, EC 2.3.1.1). Catalysed by glutamate N-acetyltransferase / amino-acid N-acetyltransferase: JCM7686_2999; N-acetylglutamate synthase: JCM7686_0556.
(2) N-Acetyl-L-glutamate <=> N-Acetyl-L-glutamate 5-phosphate. ATP + N-Acetyl-L-glutamate <=> ADP + N-Acetyl-L-glutamate 5-phosphate (R02649, EC 2.7.2.8). Catalysed by acetylglutamate kinase: JCM7686_2951.
(3) N-Acetyl-L-glutamate 5-phosphate <=> N-Acetyl-L-glutamate 5-semialdehyde. N-Acetyl-L-glutamate 5-semialdehyde + Orthophosphate + NADP+ <=> N-Acetyl-L-glutamate 5-phosphate + NADPH + H+ (R03443, EC 1.2.1.38). Catalysed by N-acetyl-gamma-glutamyl-phosphate reductase: JCM7686_3398.
(4) N-Acetyl-L-glutamate 5-semialdehyde <=> N-Acetylornithine. N-Acetylornithine + 2-Oxoglutarate <=> N-Acetyl-L-glutamate 5-semialdehyde + L-Glutamate (R02283, EC 2.6.1.11). Catalysed by acetylornithine/N-succinyldiaminopimelate aminotransferase: JCM7686_3060.
(5) N-Acetylornithine <=> L-Ornithine. N-Acetylornithine + H2O <=> Acetate + L-Ornithine (R00669, EC 3.5.1.16). Catalysed by acetylornithine deacetylase: JCM7686_1704, JCM7686_1833, JCM7686_pAMI4p080, JCM7686_pAMI6p012. Alternatively: N-Acetylornithine + L-Glutamate <=> L-Ornithine + N-Acetyl-L-glutamate (R02282, EC 2.3.1.35). Catalysed by glutamate N-acetyltransferase / amino-acid N-acetyltransferase: JCM7686_2999.

## Reaction sequence 18
(1) Uracil <=> 5,6-Dihydrouracil. 5,6-Dihydrouracil + NAD+ <=> Uracil + NADH + H+ (R00977, EC 1.3.1.1). Catalysed by dihydropyrimidine dehydrogenase (NAD+) subunit PreT: JCM7686_2281; dihydropyrimidine dehydrogenase (NAD+) subunit PreA: JCM7686_2282.
(2) 5,6-Dihydrouracil <=> 3-Ureidopropionate. 5,6-Dihydrouracil + H2O <=> 3-Ureidopropionate (R02269, EC 3.5.2.2). Catalysed by dihydropyrimidinase: JCM7686_1615, JCM7686_pAMI1p017.
(3) 3-Ureidopropionate <=> beta-Alanine. 3-Ureidopropionate + H2O <=> beta-Alanine + CO2 + Ammonia (R00905, EC 3.5.1.6). Catalysed by beta-ureidopropionase / N-carbamoyl-L-amino-acid hydrolase: JCM7686_1442, JCM7686_1614, JCM7686_pAMI4p190.
(4) New starting compound: Thymine <=> (R)-5,6-Dihydrothymine. (R)-5,6-Dihydrothymine + NAD+ <=> Thymine + NADH + H+ (R11026, EC 1.3.1.1). Catalysed by dihydropyrimidine dehydrogenase (NAD+) subunit PreT: JCM7686_2281; dihydropyrimidine dehydrogenase (NAD+) subunit PreA: JCM7686_2282.
(5) (R)-5,6-Dihydrothymine <=> (R)-3-Ureidoisobutyrate. (R)-5,6-Dihydrothymine + H2O <=> (R)-3-Ureidoisobutyrate (R03055, EC 3.5.2.2). Catalysed by dihydropyrimidinase: JCM7686_1615, JCM7686_pAMI1p017.
(6) (R)-3-Ureidoisobutyrate <=> (R)-3-Amino-2-methylpropanoate. (R)-3-Ureidoisobutyrate + H2O <=> (R)-3-Amino-2-methylpropanoate + CO2 + Ammonia (R04666, EC 3.5.1.6). Catalysed by beta-ureidopropionase / N-carbamoyl-L-amino-acid hydrolase: JCM7686_1442, JCM7686_1614, JCM7686_pAMI4p190.

## Reaction sequence 19
(1) UDP <=> dUDP. Reaction R02018 (JCM7686_0201, JCM7686_1368, JCM7686_2417, JCM7686_0202), as in step 7 of reaction sequence 11.
(2) dUDP <=> dUTP. Reaction R02331 (JCM7686_2136), as in step 8 of reaction sequence 11.
(3) dUTP <=> dUMP. dUTP + H2O <=> dUMP + Diphosphate (R02100, EC 3.6.1.23). Catalysed by dUTP diphosphatase: JCM7686_2872.
(4) dUMP <=> dTMP. 5,10-Methylenetetrahydrofolate + dUMP + NADPH + H+ <=> Tetrahydrofolate + dTMP + NADP+ (R06613, EC 2.1.1.148). Catalysed by thymidylate synthase (FAD): JCM7686_2886.
(5) dTMP <=> dTDP. ATP + dTMP <=> ADP + dTDP (R02094, EC 2.7.4.9). Catalysed by dTMP kinase: JCM7686_0751.
(6) dTDP <=> dTTP. ATP + dTDP <=> ADP + dTTP (R02093, EC 2.7.4.6). Catalysed by nucleoside-diphosphate kinase: JCM7686_2136.

## Reaction sequence 20 (genes listed for only part of it)
(1) AMP <=> IMP. Reaction R00181. No gene is listed for this step.
(2) IMP <=> Inosine. IMP + H2O <=> Inosine + Orthophosphate (R01126, EC 3.1.3.5). Catalysed by 5'/3'-nucleotidase: JCM7686_3291; 5'-nucleotidase / UDP-sugar diphosphatase: JCM7686_0613.
(3) From the substrate of step 1: AMP <=> Adenosine. AMP + H2O <=> Adenosine + Orthophosphate (R00183, EC 3.1.3.5). Catalysed by 5'/3'-nucleotidase: JCM7686_3291; 5'-nucleotidase / UDP-sugar diphosphatase: JCM7686_0613.
(4) Adenosine <=> Inosine. Adenosine + H2O <=> Inosine + Ammonia (R01560, EC 3.5.4.4). Catalysed by adenosine deaminase: JCM7686_2481; purine-nucleoside/S-methyl-5'-thioadenosine phosphorylase / adenosine deaminase: JCM7686_2471.
(5) Inosine <=> Hypoxanthine. Inosine + Orthophosphate <=> Hypoxanthine + alpha-D-Ribose 1-phosphate (R01863, EC 2.4.2.1). Catalysed by purine-nucleoside phosphorylase: JCM7686_2668; purine-nucleoside/S-methyl-5'-thioadenosine phosphorylase / adenosine deaminase: JCM7686_2471.
(6) Hypoxanthine <=> Xanthine. Hypoxanthine + NAD+ + H2O <=> Xanthine + NADH + H+ (R01768, EC 1.17.1.4). Catalysed by xanthine dehydrogenase small subunit: JCM7686_1655; xanthine dehydrogenase large subunit: JCM7686_1656.
(7) Xanthine <=> Urate. Xanthine + NAD+ + H2O <=> Urate + NADH + H+ (R02103, EC 1.17.1.4). Catalysed by xanthine dehydrogenase small subunit: JCM7686_1655; xanthine dehydrogenase large subunit: JCM7686_1656.

## Reaction sequence 21 (genes listed for only part of it)
(1) Oxaloacetate + Propanoyl-CoA <=> 2-Methylcitrate. 2-Methylcitrate + CoA <=> Propanoyl-CoA + Oxaloacetate + H2O (R00931, EC 2.3.3.5). Catalysed by 2-methylcitrate synthase: JCM7686_pAMI6p128.
(2) 2-Methylcitrate <=> 2-Methyl-trans-aconitate. Reaction R11263. No gene is listed for this step.
(3) 2-Methyl-trans-aconitate <=> (Z)-But-2-ene-1,2,3-tricarboxylate. Reaction R11264. No gene is listed for this step.
- Alternative to steps 2-3: 2-Methylcitrate <=> (Z)-But-2-ene-1,2,3-tricarboxylate. 2-Methylcitrate <=> (Z)-But-2-ene-1,2,3-tricarboxylate + H2O (R04424, EC 4.2.1.79). Catalysed by 2-methylcitrate dehydratase: JCM7686_pAMI6p127.
(4) (Z)-But-2-ene-1,2,3-tricarboxylate <=> (2S,3R)-3-Hydroxybutane-1,2,3-tricarboxylate. Reaction R04425. No gene is listed for this step.
(5) (2S,3R)-3-Hydroxybutane-1,2,3-tricarboxylate <=> Succinate. (2S,3R)-3-Hydroxybutane-1,2,3-tricarboxylate <=> Pyruvate + Succinate (R00409, EC 4.1.3.30). Catalysed by isocitrate/methylisocitrate lyase: JCM7686_pAMI6p121; methylisocitrate lyase: JCM7686_pAMI6p129.
(6) Succinate <=> Fumarate. Reaction R02164 (JCM7686_2567, JCM7686_2564, JCM7686_2569, JCM7686_2568), as in step 8 of reaction sequence 3.
(7) Fumarate <=> (S)-Malate. Reaction R01082 (JCM7686_0865), as in step 9 of reaction sequence 3.
(8) (S)-Malate <=> Oxaloacetate. Reaction R00342 (JCM7686_2576), as in step 10 of reaction sequence 3.

## Reaction sequence 22
(1) IMP <=> Xanthosine 5'-phosphate. IMP + NAD+ + H2O <=> Xanthosine 5'-phosphate + NADH + H+ (R01130, EC 1.1.1.205). Catalysed by IMP dehydrogenase: JCM7686_2542.
(2) Xanthosine 5'-phosphate <=> GMP. ATP + Xanthosine 5'-phosphate + Ammonia <=> AMP + Diphosphate + GMP (R01230, EC 6.3.5.2). Catalysed by GMP synthase (glutamine-hydrolysing): JCM7686_1895. Alternatively: ATP + Xanthosine 5'-phosphate + L-Glutamine + H2O <=> AMP + Diphosphate + GMP + L-Glutamate (R01231, EC 6.3.5.2). Catalysed by GMP synthase (glutamine-hydrolysing): JCM7686_1895.
(3) GMP <=> GDP. ATP + GMP <=> ADP + GDP (R00332, EC 2.7.4.8). Catalysed by guanylate kinase: JCM7686_2065.
(4) GDP <=> GTP. ATP + GDP <=> ADP + GTP (R00330, EC 2.7.4.6). Catalysed by nucleoside-diphosphate kinase: JCM7686_2136.

## Reaction sequence 23
(1) UMP <=> UDP. ATP + UMP <=> ADP + UDP (R00158, EC 2.7.4.22). Catalysed by uridylate kinase: JCM7686_1881.
(2) UDP <=> UTP. ATP + UDP <=> ADP + UTP (R00156, EC 2.7.4.6). Catalysed by nucleoside-diphosphate kinase: JCM7686_2136.
(3) UTP <=> CTP. ATP + UTP + Ammonia <=> ADP + Orthophosphate + CTP (R00571, EC 6.3.4.2). Catalysed by CTP synthase: JCM7686_2344. Alternatively: ATP + UTP + L-Glutamine + H2O <=> ADP + Orthophosphate + CTP + L-Glutamate (R00573, EC 6.3.4.2). Catalysed by CTP synthase: JCM7686_2344.
(4) CTP <=> CDP. ATP + CDP <=> ADP + CTP (R00570, EC 2.7.4.6). Catalysed by nucleoside-diphosphate kinase: JCM7686_2136.

## Reaction sequence 24
(1) L-Histidine <=> Urocanate. L-Histidine <=> Urocanate + Ammonia (R01168, EC 4.3.1.3). Catalysed by histidine ammonia-lyase: JCM7686_1821, JCM7686_pAMI4p176, JCM7686_pAMI4p285, JCM7686_pAMI6p053.
(2) Urocanate <=> 4-Imidazolone-5-propanoate. 4-Imidazolone-5-propanoate <=> Urocanate + H2O (R02914, EC 4.2.1.49). Catalysed by urocanate hydratase: JCM7686_pAMI4p192, JCM7686_pAMI6p057.
(3) 4-Imidazolone-5-propanoate <=> N-Formimino-L-glutamate. 4-Imidazolone-5-propanoate + H2O <=> N-Formimino-L-glutamate (R02288, EC 3.5.2.7). Catalysed by imidazolonepropionase: JCM7686_pAMI6p052.
(4) N-Formimino-L-glutamate <=> N-Formyl-L-glutamate. N-Formimino-L-glutamate + H2O <=> N-Formyl-L-glutamate + Ammonia (R02286, EC 3.5.3.13). Catalysed by formimidoylglutamate deiminase: JCM7686_pAMI6p051.
(5) N-Formyl-L-glutamate <=> L-Glutamate. N-Formyl-L-glutamate + H2O <=> Formate + L-Glutamate (R00525, EC 3.5.1.68). Catalysed by N-formylglutamate deformylase: JCM7686_pAMI6p054.

## Reaction sequence 25
(1) L-Aspartate <=> Iminoaspartate. L-Aspartate + Oxygen <=> Iminoaspartate + Hydrogen peroxide (R00481, EC 1.4.3.16). Catalysed by L-aspartate oxidase: JCM7686_pAMI5p136.

This pathway is Metabolic pathways - Paracoccus aminophilus.
KEGG pathway pami01100
